One subsystem of Path2Models BMID000000141071, a genome-scale metabolic model of Corynebacterium efficiens (strain DSM 44549 / YS-314 / AJ 12310 / JCM 11189 / NBRC 100395): 7 reactions and 21 genes.
The model assigns no subsystems; reactions are grouped by the KEGG pathway of their KEGG reaction, so a group may be only a fragment of its pathway. Arrows are two-way because the pipeline did not curate directions.

1. L-Glutamine amidohydrolase, EC 1.4.1.13, 1.4.7.1, 3.5.1.2, 3.5.1.38, 4.3.3.6, 6.3.5.4, 6.3.5.5
   H2O + L-glutamine zwitterion <=> NH4(+) + L-glutamate  (intracellular)
   Genes: CE2375 or CE2104 or CE2116 or CE2127 or MetaCyc_GJW8_161_MONOMER or MetaCyc_GJW8_162_MONOMER or MetaCyc_GJW8_1758_MONOMER or MetaCyc_GJW8_1759_MONOMER or MetaCyc_GJW8_2420_MONOMER

2. L-glutamate:NAD+ oxidoreductase (deaminating), EC 1.4.1.2, 1.4.1.3, 1.4.1.4
   H2O + NAD(+) + L-glutamate <=> H(+) + NADH(2-) + NH4(+) + 2-oxoglutarate  (intracellular)
   Genes: CE1577 or CE1982 or CE0158 or CE0159 or MetaCyc_GJW8_1604_MONOMER

3. L-Glutamate:NADP+ oxidoreductase (deaminating), EC 1.4.1.13, 1.4.1.2, 1.4.1.3, 1.4.1.4
   H2O + NADP(+) + L-glutamate <=> H(+) + NH4(+) + 2-oxoglutarate + NADPH  (intracellular)
   Genes: CE1577 or CE1982 or CE0158 or CE0159 or MetaCyc_GJW8_1604_MONOMER or MetaCyc_GJW8_161_MONOMER or MetaCyc_GJW8_162_MONOMER or MetaCyc_GJW8_2018_MONOMER

4. D-Glutamine amidohydrolase, EC 3.5.1.2, 3.5.1.35, 3.5.1.38
   NH4(+) + D-glutamate <=> D-glutamine + H2O  (intracellular)
   Genes: CE2375

5. glutamate racemase, EC 5.1.1.3
   L-glutamate <=> D-glutamate  (intracellular)
   Genes: CE2403 or MetaCyc_GJW8_2449_MONOMER

6. UDP-N-acetylmuramoyl-L-alanine:D-glutamate ligase(ADP-forming), EC 6.3.2.9
   H(+) + ADP + phosphate + UDP-N-acetylmuramoyl-L-alanyl-D-glutamate(4-) <=> UDP-N-acetylmuramoyl-L-alaninate(3-) + ATP + D-glutamate  (intracellular)
   Genes: CE2055 or MetaCyc_GJW8_2091_MONOMER

7. UDP-N-acetylmuramate:L-alanine ligase (ADP-forming), EC 6.3.2.8
   H(+) + UDP-N-acetylmuramoyl-L-alaninate(3-) + ADP + phosphate <=> ATP + L-alanine zwitterion + UDP-N-acetyl-alpha-D-muramate  (intracellular)
   Genes: CE2052 or MetaCyc_GJW8_2088_MONOMER

Genes: CE1577, CE1982, CE0158, CE0159, MetaCyc_GJW8_1604_MONOMER, MetaCyc_GJW8_161_MONOMER, MetaCyc_GJW8_162_MONOMER, MetaCyc_GJW8_2018_MONOMER, CE2375, CE2104, CE2116, CE2127, MetaCyc_GJW8_1758_MONOMER, MetaCyc_GJW8_1759_MONOMER, MetaCyc_GJW8_2420_MONOMER, CE2052, MetaCyc_GJW8_2088_MONOMER, CE2055, MetaCyc_GJW8_2091_MONOMER, CE2403, MetaCyc_GJW8_2449_MONOMER

Subsystem: D-Glutamine and D-glutamate metabolism